Transport, Inner Membrane in Rickettsia raoultii IM16
Subsystem of EMBL GEMs Rickettsia raoultii IM16, a genome-scale metabolic model of Rickettsia raoultii IM16. It holds 71 reactions and 9 genes.
The model file names no subsystems; reactions are grouped by the subsystem or pathway that their identifiers have in BiGG, VMH, KEGG or MetaCyc, so a group may be only a fragment of its pathway.

reaction | equation | compartment | EC | gene rule | PMID
1,2 diacylglycerol transport via flipping (periplasm to cytoplasm, n-C12:0) | 1,2-Diacyl-sn-glycerol (didodecanoyl, n-C12:0) [periplasm] → 1,2-Diacyl-sn-glycerol (didodecanoyl, n-C12:0) [cytosol] | several | - | - | -
1,2 diacylglycerol transport via flipping (periplasm to cytoplasm, n-C14:0) | 1,2-Diacyl-sn-glycerol (ditetradecanoyl, n-C14:0) [periplasm] → 1,2-Diacyl-sn-glycerol (ditetradecanoyl, n-C14:0) [cytosol] | several | - | - | -
1,2 diacylglycerol transport via flipping (periplasm to cytoplasm, n-C14:1) | 1,2-Diacyl-sn-glycerol (ditetradec-7-enoyl, n-C14:1) [periplasm] → 1,2-Diacyl-sn-glycerol (ditetradec-7-enoyl, n-C14:1) [cytosol] | several | - | - | -
1,2 diacylglycerol transport via flipping (periplasm to cytoplasm, n-C16:1) | 1,2-Diacyl-sn-glycerol (dihexadec-9-enoyl, n-C16:1) [periplasm] → 1,2-Diacyl-sn-glycerol (dihexadec-9-enoyl, n-C16:1) [cytosol] | several | - | - | -
1,2 diacylglycerol transport via flipping (periplasm to cytoplasm, n-C18:1) | 1,2-Diacyl-sn-glycerol (dioctadec-11-enoyl, n-C18:1) [periplasm] → 1,2-Diacyl-sn-glycerol (dioctadec-11-enoyl, n-C18:1) [cytosol] | several | - | - | -
2-Acyl-sn-glycero-3-phosphoethanolamine (n-C12:0) transporter via facilitated diffusion (periplasm) | 2-Acyl-sn-glycero-3-phosphoethanolamine (n-C12:0) [periplasm] → 2-Acyl-sn-glycero-3-phosphoethanolamine (n-C12:0) [cytosol] | several | - | - | -
2-Acyl-sn-glycero-3-phosphoethanolamine (n-C14:0) transporter via facilitated diffusion (periplasm) | 2-Acyl-sn-glycero-3-phosphoethanolamine (n-C14:0) [periplasm] → 2-Acyl-sn-glycero-3-phosphoethanolamine (n-C14:0) [cytosol] | several | - | - | -
2-Acyl-sn-glycero-3-phosphoethanolamine (n-C14:1) transporter via facilitated diffusion (periplasm) | 2-Acyl-sn-glycero-3-phosphoethanolamine (n-C14:1) [periplasm] → 2-Acyl-sn-glycero-3-phosphoethanolamine (n-C14:1) [cytosol] | several | - | - | -
2-Acyl-sn-glycero-3-phosphoethanolamine (n-C16:1) transporter via facilitated diffusion (periplasm) | 2-Acyl-sn-glycero-3-phosphoethanolamine (n-C16:1) [periplasm] → 2-Acyl-sn-glycero-3-phosphoethanolamine (n-C16:1) [cytosol] | several | - | - | -
2-Acyl-sn-glycero-3-phosphoethanolamine (n-C18:1) transporter via facilitated diffusion (periplasm) | 2-Acyl-sn-glycero-3-phosphoethanolamine (n-C18:1) [periplasm] → 2-Acyl-sn-glycero-3-phosphoethanolamine (n-C18:1) [cytosol] | several | - | - | -
2-Acyl-sn-glycero-3-phosphoglycerol (n-C12:0) transporter via facilitated diffusion (periplasm) | 2-Acyl-sn-glycero-3-phosphoglycerol (n-C12:0) [periplasm] → 2-Acyl-sn-glycero-3-phosphoglycerol (n-C12:0) [cytosol] | several | - | - | -
2-Acyl-sn-glycero-3-phosphoglycerol (n-C14:0) transporter via facilitated diffusion (periplasm) | 2-Acyl-sn-glycero-3-phosphoglycerol (n-C14:0) [periplasm] → 2-Acyl-sn-glycero-3-phosphoglycerol (n-C14:0) [cytosol] | several | - | - | -
2-Acyl-sn-glycero-3-phosphoglycerol (n-C14:1) transporter via facilitated diffusion (periplasm) | 2-Acyl-sn-glycero-3-phosphoglycerol (n-C14:1) [periplasm] → 2-Acyl-sn-glycero-3-phosphoglycerol (n-C14:1) [cytosol] | several | - | - | -
2-Acyl-sn-glycero-3-phosphoglycerol (n-C16:0) transporter via facilitated diffusion (periplasm) | 2-Acyl-sn-glycero-3-phosphoglycerol (n-C16:0) [periplasm] → 2-Acyl-sn-glycero-3-phosphoglycerol (n-C16:0) [cytosol] | several | - | - | -
2-Acyl-sn-glycero-3-phosphoglycerol (n-C16:1) transporter via facilitated diffusion (periplasm) | 2-Acyl-sn-glycero-3-phosphoglycerol (n-C16:1) [periplasm] → 2-Acyl-sn-glycero-3-phosphoglycerol (n-C16:1) [cytosol] | several | - | - | -
2-Acyl-sn-glycero-3-phosphoglycerol (n-C18:0) transporter via facilitated diffusion (periplasm) | 2-Acyl-sn-glycero-3-phosphoglycerol (n-C18:0) [periplasm] → 2-Acyl-sn-glycero-3-phosphoglycerol (n-C18:0) [cytosol] | several | - | - | -
2-Acyl-sn-glycero-3-phosphoglycerol (n-C18:1) transporter via facilitated diffusion (periplasm) | 2-Acyl-sn-glycero-3-phosphoglycerol (n-C18:1) [periplasm] → 2-Acyl-sn-glycero-3-phosphoglycerol (n-C18:1) [cytosol] | several | - | - | -
Acetate reversible transport via proton symport (periplasm) | Acetate [periplasm] + H+ [periplasm] ⇌ Acetate [cytosol] + H+ [cytosol] | several | - | WP_077181511.1 | -
Arginine/agmatine antiport (periplasm) | Agmatine [cytosol] + L-Arginine [periplasm] ⇌ L-Arginine [cytosol] + Agmatine [periplasm] | several | - | WP_064463698.1 | -
Aspartate transport via proton symport (2 H) (periplasm) | L-Aspartate [periplasm] + 2 H+ [periplasm] → L-Aspartate [cytosol] + 2 H+ [cytosol] | several | - | WP_077181511.1 | -
Benzoate transport in via proton symport (periplasm) | H+ [periplasm] + Benzoate [periplasm] → H+ [cytosol] + Benzoate [cytosol] | several | - | WP_077181511.1 | -
CITt kt | Citrate [periplasm] + H+ [periplasm] → Citrate [cytosol] + H+ [cytosol] | several | - | WP_077181582.1 | -
L-carnitine outward transport (H+ antiport) | L-Carnitine [periplasm] + H+ [periplasm] ⇌ L-Carnitine [cytosol] + H+ [cytosol] | several | - | WP_064462974.1 or WP_077181689.1 | -
Crotonobetaine transport via ABC system (periplasm) | ATP [cytosol] + H2O [cytosol] + Crotonobetaine [periplasm] → ADP [cytosol] + Crotonobetaine [cytosol] + H+ [cytosol] + Phosphate [cytosol] | several | - | - | -
Cronobetaine outward transport (H+ antiport) | Crotonobetaine [periplasm] + H+ [periplasm] ⇌ Crotonobetaine [cytosol] + H+ [cytosol] | several | - | WP_064462974.1 or WP_077181689.1 | -
D-alanine transport in via proton symport (periplasm) | D-Alanine [periplasm] + H+ [periplasm] → D-Alanine [cytosol] + H+ [cytosol] | several | - | - | -
Fatty-acid--CoA ligase (isobutanoate transport via vectoral Co-A coupling) | ATP [cytosol] + CoA [cytosol] + H+ [periplasm] + Isobutyrate [periplasm] → AMP [cytosol] + H+ [cytosol] + Diphosphate [cytosol] + Isobutyryl-CoA [cytosol] | several | - | - | -
Enterochelin transport2 via ABC system periplasm | ATP [cytosol] + Enterochelin [cytosol] + H2O [cytosol] → ADP [cytosol] + H+ [cytosol] + Phosphate [cytosol] + Enterochelin [periplasm] | several | - | WP_077181538.1 | -
Fumarate transport via proton symport (2 H) (periplasm) | Fumarate [periplasm] + 2 H+ [periplasm] → Fumarate [cytosol] + 2 H+ [cytosol] | several | - | WP_077181511.1 | -
Glycine betaine transport via proton symport (periplasm) | Glycine betaine [periplasm] + H+ [periplasm] → Glycine betaine [cytosol] + H+ [cytosol] | several | - | WP_077181689.1 | -
Glycerol-3-phosphate : phosphate antiporter (periplasm) | Phosphate [cytosol] + Glycerol 3-phosphate [periplasm] → Glycerol 3-phosphate [cytosol] + Phosphate [periplasm] | several | - | WP_064462937.1 | -
Glycerol transport via channel (periplasm) | Glycerol [cytosol] ⇌ Glycerol [periplasm] | several | - | none (spontaneous) | -
H2O transport via diffusion (periplasm) | H2O [periplasm] ⇌ H2O [cytosol] | several | - | none (spontaneous) | -
KDO(2)-lipid IV A transport via ABC system (periplasm) | ATP [cytosol] + H2O [cytosol] + KDO(2)-lipid IV(A) [cytosol] → ADP [cytosol] + H+ [cytosol] + Phosphate [cytosol] + KDO(2)-lipid IV(A) [periplasm] | several | - | WP_064463545.1 or WP_077181700.1 | -
Malate transport via proton symport (2 H) (periplasm) | 2 H+ [periplasm] + L-Malate [periplasm] → 2 H+ [cytosol] + L-Malate [cytosol] | several | - | WP_077181511.1 | -
Oxaloacetate transport via proton symport 2 H  periplasm | 2 H+ [periplasm] + Oxaloacetate [periplasm] → 2 H+ [cytosol] + Oxaloacetate [cytosol] | several | - | WP_077181511.1 | -
Phosphatidate transport via ABC system (n-C12:0, periplasm) | ATP [cytosol] + H2O [cytosol] + 1,2-didodecanoyl-sn-glycerol 3-phosphate [cytosol] → ADP [cytosol] + H+ [cytosol] + Phosphate [cytosol] + 1,2-didodecanoyl-sn-glycerol 3-phosphate [periplasm] | several | - | WP_064463545.1 or WP_077181700.1 | -
Phosphatidate transport via ABC system (n-C14:0, periplasm) | ATP [cytosol] + H2O [cytosol] + 1,2-ditetradecanoyl-sn-glycerol 3-phosphate [cytosol] → ADP [cytosol] + H+ [cytosol] + Phosphate [cytosol] + 1,2-ditetradecanoyl-sn-glycerol 3-phosphate [periplasm] | several | - | WP_064463545.1 or WP_077181700.1 | -
Phosphatidate transport via ABC system (n-C14:1, periplasm) | ATP [cytosol] + H2O [cytosol] + 1,2-ditetradec-7-enoyl-sn-glycerol 3-phosphate [cytosol] → ADP [cytosol] + H+ [cytosol] + Phosphate [cytosol] + 1,2-ditetradec-7-enoyl-sn-glycerol 3-phosphate [periplasm] | several | - | WP_064463545.1 or WP_077181700.1 | -
Phosphatidate transport via ABC system (n-C16:1, periplasm) | ATP [cytosol] + H2O [cytosol] + 1,2-dihexadec-9-enoyl-sn-glycerol 3-phosphate [cytosol] → ADP [cytosol] + H+ [cytosol] + Phosphate [cytosol] + 1,2-dihexadec-9-enoyl-sn-glycerol 3-phosphate [periplasm] | several | - | WP_064463545.1 or WP_077181700.1 | -
Phosphatidate transport via ABC system (n-C18:0, periplasm) | ATP [cytosol] + H2O [cytosol] + 1,2-dioctadecanoyl-sn-glycerol 3-phosphate [cytosol] → ADP [cytosol] + H+ [cytosol] + Phosphate [cytosol] + 1,2-dioctadecanoyl-sn-glycerol 3-phosphate [periplasm] | several | - | WP_064463545.1 or WP_077181700.1 | -
Phosphatidate transport via ABC system (n-C18:1, periplasm) | ATP [cytosol] + H2O [cytosol] + 1,2-dioctadec-11-enoyl-sn-glycerol 3-phosphate [cytosol] → ADP [cytosol] + H+ [cytosol] + Phosphate [cytosol] + 1,2-dioctadec-11-enoyl-sn-glycerol 3-phosphate [periplasm] | several | - | WP_064463545.1 or WP_077181700.1 | -
Phosphatidylethanolamine transport via ABC system (n-C12:0, periplasm) | ATP [cytosol] + H2O [cytosol] + Phosphatidylethanolamine (didodecanoyl, n-C12:0) [cytosol] → ADP [cytosol] + H+ [cytosol] + Phosphate [cytosol] + Phosphatidylethanolamine (didodecanoyl, n-C12:0) [periplasm] | several | - | WP_064463545.1 or WP_077181700.1 | -
Phosphatidylethanolamine transport via ABC system (n-C14:0, periplasm) | ATP [cytosol] + H2O [cytosol] + Phosphatidylethanolamine (ditetradecanoyl, n-C14:0) [cytosol] → ADP [cytosol] + H+ [cytosol] + Phosphate [cytosol] + Phosphatidylethanolamine (ditetradecanoyl, n-C14:0) [periplasm] | several | - | WP_064463545.1 or WP_077181700.1 | -
Phosphatidylethanolamine transport via ABC system (n-C14:1, periplasm) | ATP [cytosol] + H2O [cytosol] + Phosphatidylethanolamine (ditetradec-7-enoyl, n-C14:1) [cytosol] → ADP [cytosol] + H+ [cytosol] + Phosphate [cytosol] + Phosphatidylethanolamine (ditetradec-7-enoyl, n-C14:1) [periplasm] | several | - | WP_064463545.1 or WP_077181700.1 | -
Phosphatidylethanolamine transport via ABC system (n-C16:0, periplasm) | ATP [cytosol] + H2O [cytosol] + Phosphatidylethanolamine (dihexadecanoyl, n-C16:0) [cytosol] → ADP [cytosol] + H+ [cytosol] + Phosphate [cytosol] + Phosphatidylethanolamine (dihexadecanoyl, n-C16:0) [periplasm] | several | - | WP_064463545.1 or WP_077181700.1 | -
Phosphatidylethanolamine transport via ABC system (n-C16:1, periplasm) | ATP [cytosol] + H2O [cytosol] + Phosphatidylethanolamine (dihexadec-9enoyl, n-C16:1) [cytosol] → ADP [cytosol] + H+ [cytosol] + Phosphate [cytosol] + Phosphatidylethanolamine (dihexadec-9enoyl, n-C16:1) [periplasm] | several | - | WP_064463545.1 or WP_077181700.1 | -
Phosphatidylethanolamine transport via ABC system (n-C18:0, periplasm) | ATP [cytosol] + H2O [cytosol] + Phosphatidylethanolamine (dioctadecanoyl, n-C18:0) [cytosol] → ADP [cytosol] + H+ [cytosol] + Phosphate [cytosol] + Phosphatidylethanolamine (dioctadecanoyl, n-C18:0) [periplasm] | several | - | WP_064463545.1 or WP_077181700.1 | -
Phosphatidylethanolamine transport via ABC system (n-C18:1, periplasm) | ATP [cytosol] + H2O [cytosol] + Phosphatidylethanolamine (dioctadec-11-enoyl, n-C18:1) [cytosol] → ADP [cytosol] + H+ [cytosol] + Phosphate [cytosol] + Phosphatidylethanolamine (dioctadec-11-enoyl, n-C18:1) [periplasm] | several | - | WP_064463545.1 or WP_077181700.1 | -
Phosphatidylglycerol transport via ABC system (n-C12:0, periplasm) | ATP [cytosol] + H2O [cytosol] + Phosphatidylglycerol (didodecanoyl, n-C12:0) [cytosol] → ADP [cytosol] + H+ [cytosol] + Phosphate [cytosol] + Phosphatidylglycerol (didodecanoyl, n-C12:0) [periplasm] | several | - | WP_064463545.1 or WP_077181700.1 | -
Phosphatidylglycerol transport via ABC system (n-C14:0, periplasm) | ATP [cytosol] + H2O [cytosol] + Phosphatidylglycerol (ditetradecanoyl, n-C14:0) [cytosol] → ADP [cytosol] + H+ [cytosol] + Phosphate [cytosol] + Phosphatidylglycerol (ditetradecanoyl, n-C14:0) [periplasm] | several | - | WP_064463545.1 or WP_077181700.1 | -
Phosphatidylglycerol transport via ABC system (n-C14:1, periplasm) | ATP [cytosol] + H2O [cytosol] + Phosphatidylglycerol (ditetradec-7-enoyl, n-C14:1) [cytosol] → ADP [cytosol] + H+ [cytosol] + Phosphate [cytosol] + Phosphatidylglycerol (ditetradec-7-enoyl, n-C14:1) [periplasm] | several | - | WP_064463545.1 or WP_077181700.1 | -
Phosphatidylglycerol transport via ABC system (n-C16:0, periplasm) | ATP [cytosol] + H2O [cytosol] + Phosphatidylglycerol (dihexadecanoyl, n-C16:0) [cytosol] → ADP [cytosol] + H+ [cytosol] + Phosphate [cytosol] + Phosphatidylglycerol (dihexadecanoyl, n-C16:0) [periplasm] | several | - | WP_064463545.1 or WP_077181700.1 | -
Phosphatidylglycerol transport via ABC system (n-C16:1, periplasm) | ATP [cytosol] + H2O [cytosol] + Phosphatidylglycerol (dihexadec-9-enoyl, n-C16:1) [cytosol] → ADP [cytosol] + H+ [cytosol] + Phosphate [cytosol] + Phosphatidylglycerol (dihexadec-9-enoyl, n-C16:1) [periplasm] | several | - | WP_064463545.1 or WP_077181700.1 | -
Phosphatidylglycerol transport via ABC system (n-C18:0, periplasm) | ATP [cytosol] + H2O [cytosol] + Phosphatidylglycerol (dioctadecanoyl, n-C18:0) [cytosol] → ADP [cytosol] + H+ [cytosol] + Phosphate [cytosol] + Phosphatidylglycerol (dioctadecanoyl, n-C18:0) [periplasm] | several | - | WP_064463545.1 or WP_077181700.1 | -
Phosphatidylglycerol transport via ABC system (n-C18:1, periplasm) | ATP [cytosol] + H2O [cytosol] + Phosphatidylglycerol (dioctadec-11-enoyl, n-C18:1) [cytosol] → ADP [cytosol] + H+ [cytosol] + Phosphate [cytosol] + Phosphatidylglycerol (dioctadec-11-enoyl, n-C18:1) [periplasm] | several | - | WP_064463545.1 or WP_077181700.1 | -
Phosphatidylglycerophosphate transport via ABC system (n-C12:0, periplasm) | ATP [cytosol] + H2O [cytosol] + Phosphatidylglycerophosphate (didodecanoyl, n-C12:0) [cytosol] → ADP [cytosol] + H+ [cytosol] + Phosphate [cytosol] + Phosphatidylglycerophosphate (didodecanoyl, n-C12:0) [periplasm] | several | - | WP_064463545.1 or WP_077181700.1 | -
Phosphatidylglycerophosphate transport via ABC system (n-C14:0, periplasm) | ATP [cytosol] + H2O [cytosol] + Phosphatidylglycerophosphate (ditetradecanoyl, n-C14:0) [cytosol] → ADP [cytosol] + H+ [cytosol] + Phosphate [cytosol] + Phosphatidylglycerophosphate (ditetradecanoyl, n-C14:0) [periplasm] | several | - | WP_064463545.1 or WP_077181700.1 | -
Phosphatidylglycerophosphate transport via ABC system (n-C14:1, periplasm) | ATP [cytosol] + H2O [cytosol] + Phosphatidylglycerophosphate (ditetradec-7-enoyl, n-C14:1) [cytosol] → ADP [cytosol] + H+ [cytosol] + Phosphate [cytosol] + Phosphatidylglycerophosphate (ditetradec-7-enoyl, n-C14:1) [periplasm] | several | - | WP_064463545.1 or WP_077181700.1 | -
Phosphatidylglycerophosphate transport via ABC system (n-C16:0, periplasm) | ATP [cytosol] + H2O [cytosol] + Phosphatidylglycerophosphate (dihexadecanoyl, n-C16:0) [cytosol] → ADP [cytosol] + H+ [cytosol] + Phosphate [cytosol] + Phosphatidylglycerophosphate (dihexadecanoyl, n-C16:0) [periplasm] | several | - | WP_064463545.1 or WP_077181700.1 | -
Phosphatidylglycerophosphate transport via ABC system (n-C16:1, periplasm) | ATP [cytosol] + H2O [cytosol] + Phosphatidylglycerophosphate (dihexadec-9-enoyl, n-C16:1) [cytosol] → ADP [cytosol] + H+ [cytosol] + Phosphate [cytosol] + Phosphatidylglycerophosphate (dihexadec-9-enoyl, n-C16:1) [periplasm] | several | - | WP_064463545.1 or WP_077181700.1 | -
Phosphatidylglycerophosphate transport via ABC system (n-C18:0, periplasm) | ATP [cytosol] + H2O [cytosol] + Phosphatidylglycerophosphate (dioctadecanoyl, n-C18:0) [cytosol] → ADP [cytosol] + H+ [cytosol] + Phosphate [cytosol] + Phosphatidylglycerophosphate (dioctadecanoyl, n-C18:0) [periplasm] | several | - | WP_064463545.1 or WP_077181700.1 | -
Phosphatidylglycerophosphate transport via ABC system (n-C18:1, periplasm) | ATP [cytosol] + H2O [cytosol] + Phosphatidylglycerophosphate (dioctadec-11-enoyl, n-C18:1) [cytosol] → ADP [cytosol] + H+ [cytosol] + Phosphate [cytosol] + Phosphatidylglycerophosphate (dioctadec-11-enoyl, n-C18:1) [periplasm] | several | - | WP_064463545.1 or WP_077181700.1 | -
Phosphate transport in via three Na+ symporter (periplasm) | 3 Sodium [periplasm] + Phosphate [periplasm] → 3 Sodium [cytosol] + Phosphate [cytosol] | several | - | - | -
L-proline reversible transport via proton symport (periplasm) | H+ [periplasm] + L-Proline [periplasm] ⇌ H+ [cytosol] + L-Proline [cytosol] | several | - | WP_064462974.1 or WP_077181689.1 | -
Salmochelin S4 transport via ABC system periplasm | ATP [cytosol] + H2O [cytosol] + Salmochelin-S4 [cytosol] → ADP [cytosol] + H+ [cytosol] + Phosphate [cytosol] + Salmochelin-S4 [periplasm] | several | - | WP_077181538.1 | -
Succinate transport via proton symport (2 H) (periplasm) | 2 H+ [periplasm] + Succinate [periplasm] → 2 H+ [cytosol] + Succinate [cytosol] | several | - | WP_077181511.1 | -
UHBZ1t LPAREN pp RPAREN | H+ [periplasm] + 4-Hydroxybenzoate [periplasm] ⇌ 4-Hydroxybenzoate [cytosol] + H+ [cytosol] | several | - | - | -
L-valine reversible transport via proton symport (periplasm) | H+ [periplasm] + L-Valine [periplasm] ⇌ H+ [cytosol] + L-Valine [cytosol] | several | - | - | -
D-carnitine outward transport (H+ antiport) | D-Carnitine [periplasm] + H+ [periplasm] ⇌ D-Carnitine [cytosol] + H+ [cytosol] | several | - | WP_064462974.1 or WP_077181689.1 | -
L-carnitine/D-carnitine antiporter (periplasm) | D-Carnitine [cytosol] + L-Carnitine [periplasm] → L-Carnitine [cytosol] + D-Carnitine [periplasm] | several | - | - | -